A KEGG organism pathway
Organism: Cupriavidus sp. Agwp_2 (Prokaryotes > Bacteria > Betaproteobacteria > Cupriavidus)
Projected from a reference pathway through KEGG orthologs, so not all of it need apply to this organism.

Reactions
  N6-Hydroxy-L-lysine => N6-Acetyl-N6-hydroxy-L-lysine. Acetyl-CoA + N6-Hydroxy-L-lysine <=> CoA + N6-Acetyl-N6-hydroxy-L-lysine (R03168, EC 2.3.1.102). Catalysed by acetyl CoA:N6-hydroxylysine acetyl transferase: LPA45_30135.
  Links L-Aspartate 4-semialdehyde and L-2,4-Diaminobutanoate. L-Glutamate + L-Aspartate 4-semialdehyde <=> 2-Oxoglutarate + L-2,4-Diaminobutanoate (R06977, EC 2.6.1.76). Catalysed by diaminobutyrate-2-oxoglutarate transaminase: LPA45_30080.

Name of this pathway: Biosynthesis of various siderophores - Cupriavidus sp. Agwp_2
KEGG pathway cupa00975
Class: Metabolism > Biosynthesis of other secondary metabolites
